B_wexlerae (DriesClose/Validation-PaRMMoSaHN): dZTP biosynthesis
Organism: an organism or community that the file does not name
31 reactions and 4 genes.

1. NAD+ phosphohydrolase, EC 3.6.1.23, 3.6.1.9, 3.6.1.19
   H2O + NAD -> 2 H+ + AMP + Nicotinamide ribonucleotide  (cytosol)
   Genes: KMAKEL_02120

2. ATP:2'-deoxy-5-hydroxymethylcytidine-5'-diphosphate phosphotransferase, EC 2.7.4.6
   ATP + 2'-Deoxy-5-hydroxymethylcytidine-5'-diphosphate <-> ADP + 2'-Deoxy-5-hydroxymethylcytidine-5'-triphosphate  (cytosol)
   Genes: KMAKEL_14685

3. ATP:UDP phosphotransferase, EC 2.7.4.6
   ATP + UDP <-> ADP + UTP  (cytosol)
   Genes: KMAKEL_14685

4. Uridine triphosphate pyrophosphohydrolase, EC 3.6.1.23, 3.6.1.9, 3.6.1.19
   H2O + UTP -> PPi + 2 H+ + UMP  (cytosol)
   Genes: KMAKEL_02120

5. FAD nucleotidohydrolase, EC 3.6.1.23, 3.6.1.9, 3.6.1.19
   H2O + FAD -> 2 H+ + AMP + FMN  (cytosol)
   Genes: KMAKEL_02120

6. UDP-glucose glucophosphohydrolase, EC 3.6.1.23, 3.6.1.9, 3.6.1.19
   H2O + UDP-glucose -> 2 H+ + UMP + Glucose-1-phosphate  (cytosol)
   Genes: KMAKEL_02120

7. ATP:GDP phosphotransferase, EC 2.7.4.6
   ATP + GDP <-> ADP + GTP  (cytosol)
   Genes: KMAKEL_14685

8. ATP:nucleoside-diphosphate phosphotransferase, EC 2.7.4.6
   ATP + NDP <-> ADP + NTP  (cytosol)
   Genes: KMAKEL_14685

9. GTP diphosphohydrolase (diphosphate-forming), EC 3.6.1.23, 3.6.1.9, 3.6.1.19
   H2O + GTP -> PPi + 2 H+ + GMP  (cytosol)
   Genes: KMAKEL_02120

10. ATP:GMP phosphotransferase, EC 2.7.4.8
   H+ + ATP + GMP <-> ADP + GDP  (cytosol)
   Genes: KMAKEL_00245

11. 3'-phosphoadenylyl-sulfate sulfohydrolase, EC 3.6.1.23, 3.6.1.9, 3.6.1.19
   H2O + 3-phosphoadenylylsulfate -> 2 H+ + Adenosine 3-5-bisphosphate + Sulfate  (cytosol)
   Genes: KMAKEL_02120

12. ATP:CDP phosphotransferase, EC 2.7.4.6
   ATP + CDP <-> ADP + CTP  (cytosol)
   Genes: KMAKEL_14685

13. ATP:IDP phosphotransferase, EC 2.7.4.6
   ATP + IDP <-> ADP + ITP  (cytosol)
   Genes: KMAKEL_14685

14. Inosine 5'-triphosphate pyrophosphohydrolase, EC 3.6.1.23, 3.6.1.9, 3.6.1.19
   H2O + ITP -> PPi + 2 H+ + IMP  (cytosol)
   Genes: KMAKEL_02120

15. N6-(1,2-dicarboxyethyl)AMP AMP-lyase (fumarate-forming), EC 4.3.2.2
   Adenylosuccinate <-> AMP + Fumarate  (cytosol)
   Genes: KMAKEL_15300

16. 1-(5'-Phosphoribosyl)-5-amino-4-(N-succinocarboxamide)-imidazole AMP-lyase, EC 4.3.2.2
   SAICAR <-> H+ + Fumarate + AICAR  (cytosol)
   Genes: KMAKEL_15300

17. ATP:dADP phosphotransferase, EC 2.7.4.6
   ATP + dADP <-> ADP + dATP  (cytosol)
   Genes: KMAKEL_14685

18. ATP:dTDP phosphotransferase, EC 2.7.4.6
   ATP + dTDP <-> ADP + TTP  (cytosol)
   Genes: KMAKEL_14685

19. ATP:dCDP phosphotransferase, EC 2.7.4.6
   ATP + dCDP <-> ADP + dCTP  (cytosol)
   Genes: KMAKEL_14685

20. ATP:dUDP phosphotransferase, EC 2.7.4.6
   ATP + dUDP <-> ADP + dUTP  (cytosol)
   Genes: KMAKEL_14685

21. dUTP nucleotidohydrolase, EC 3.6.1.23, 3.6.1.9, 3.6.1.19
   H2O + dUTP -> PPi + 2 H+ + dUMP  (cytosol)
   Genes: KMAKEL_02120

22. XTP pyrophosphohydrolase, EC 3.6.1.23, 3.6.1.9, 3.6.1.19
   H2O + XTP -> PPi + 2 H+ + XMP  (cytosol)
   Genes: KMAKEL_02120

23. Deamino-NAD+ nucleotidohydrolase, EC 3.6.1.23, 3.6.1.9, 3.6.1.19
   H2O + Deamido-NAD -> 2 H+ + AMP + Nicotinate ribonucleotide  (cytosol)
   Genes: KMAKEL_02120

24. Dephospho-CoA nucleotidohydrolase, EC 3.6.1.23, 3.6.1.9, 3.6.1.19
   H2O + Dephospho-CoA -> 2 H+ + AMP + Phosphopantetheine  (cytosol)
   Genes: KMAKEL_02120

25. ATP:dIDP phosphotransferase, EC 2.7.4.6
   ATP + dIDP <-> ADP + dITP  (cytosol)
   Genes: KMAKEL_14685

26. 2'-Deoxyinosine-5'-triphosphate pyrophosphohydrolase, EC 3.6.1.23, 3.6.1.9, 3.6.1.19
   H2O + dITP -> PPi + 2 H+ + dIMP  (cytosol)
   Genes: KMAKEL_02120

27. Dinucleotide nucleotidohydrolase, EC 3.6.1.23, 3.6.1.9, 3.6.1.19
   H2O + Dinucleotide -> 2 Mononucleotide  (cytosol)
   Genes: KMAKEL_02120

28. inosine triphosphate pyrophosphatase, EC 3.6.1.23, 3.6.1.9, 3.6.1.19
   H2O + 6-Thioinosine-5'-triphosphate -> PPi + H+ + 6-Thioinosine 5'-monophosphate  (cytosol)
   Genes: KMAKEL_02120

29. 2'-Deoxyguanosine 5'-triphosphate diphosphohydrolase, EC 3.6.1.23, 3.6.1.9, 3.6.1.19
   H2O + dGTP -> PPi + 2 H+ + dGMP  (cytosol)
   Genes: KMAKEL_02120

30. ATP:(d)GMP phosphotransferase, EC 2.7.4.8
   H+ + ATP + dGMP <-> ADP + dGDP  (cytosol)
   Genes: KMAKEL_00245

31. ATP:dGDP phosphotransferase, EC 2.7.4.6
   ATP + dGDP <-> ADP + dGTP  (cytosol)
   Genes: KMAKEL_14685

Genes: KMAKEL_02120, KMAKEL_14685, KMAKEL_00245, KMAKEL_15300